KBase model GCF_000146185.1: Terpenoid backbone biosynthesis
Organism: Lachnospira eligens ATCC 27750
12 reactions and 9 genes.
The model file names no subsystems; reactions are grouped by the subsystem or pathway that their identifiers have in BiGG, VMH, KEGG or MetaCyc, so a group may be only a fragment of its pathway.

reaction | equation | compartment | EC | gene rule | PMID
rxn04996_c0: dimethyallyl diphosphate:NADP+ oxidoreductase | NADPH + H+ + 1-Hydroxy-2-methyl-2-butenyl 4-diphosphate => H2O + NADP + DMAPP | cytosol | 1.17.1.2 | ispH and rpsA | -
rxn01213_c0: Dimethylallyl-diphosphate:isopentenyl-diphosphate | Isopentenyldiphosphate + DMAPP => PPi + H+ + Geranyldiphosphate | cytosol | 2.5.1.1 | EUBELI_RS05250 | -
rxn01466_c0: Geranyl-diphosphate:isopentenyl-diphosphate geranyltrans-transferase | Isopentenyldiphosphate + Geranyldiphosphate => PPi + H+ + Farnesyldiphosphate | cytosol | 2.5.1.10 | EUBELI_RS05250 | -
rxn01486_c0: trans,trans-Farnesyl-diphosphate:isopentenyl-diphosphate farnesyltranstransferase | Isopentenyldiphosphate + Farnesyldiphosphate => PPi + H+ + Geranylgeranyl diphosphate | cytosol | 2.5.1.29 | EUBELI_RS01405 | -
rxn09345_c0: Undecaprenyl diphosphate synthase | 8 Isopentenyldiphosphate + Farnesyldiphosphate <=> 8 PPi + 8 H+ + Bactoprenyl diphosphate | cytosol | 2.5.1.31 | EUBELI_RS04085 | -
rxn03958_c0: 1-Deoxy-D-xylulose-5-phosphate isomeroreductase | NADP + 2-C-methyl-D-erythritol4-phosphate <=> NADPH + H+ + 1-deoxy-D-xylulose5-phosphate | cytosol | 1.1.1.267 | EUBELI_RS04095 | -
rxn08352_c0: 1-hydroxy-2-methyl-2-(E)-butenyl 4-diphosphate reductase (dmpp) | NADH + H+ + 1-Hydroxy-2-methyl-2-butenyl 4-diphosphate => H2O + NAD + DMAPP | cytosol | 1.17.1.2 | ispH and rpsA | -
rxn08756_c0: isopentenyl-diphosphate:NAD+ oxidoreductase | NADH + H+ + 1-Hydroxy-2-methyl-2-butenyl 4-diphosphate => H2O + NAD + Isopentenyldiphosphate | cytosol | 1.17.1.2 | ispH and rpsA | -
rxn03907_c0: CTP: 2-C-Methyl-D-erythritol 4-phosphate cytidylyltransferase | CTP + 2-C-methyl-D-erythritol4-phosphate <=> PPi + 4--cytidine5-diphospho-2-C-methyl-D-erythritol | cytosol | 2.7.7.60 | ispD | -
rxn03908_c0: ATP:4-(Cytidine 5'-diphospho)-2-C-methyl-D-erythritol 2-phosphotransferase | ATP + 4--cytidine5-diphospho-2-C-methyl-D-erythritol <=> ADP + H+ + 2-phospho-4--cytidine5-diphospho-2-C-methyl-D-erythritol | cytosol | 2.7.1.148 | ispE | -
rxn03910_c0: 2-Phospho-4-(cytidine 5'-diphospho)-2-C-methyl-D-erythritol CMP-lyase (cyclizing) | 2-phospho-4--cytidine5-diphospho-2-C-methyl-D-erythritol <=> CMP + 2-C-methyl-D-erythritol2-4-cyclodiphosphate | cytosol | 4.6.1.12 | ispF | -
rxn04113_c0: isopentenyl-diphosphate:NAD(P)+ oxidoreductase | NADPH + H+ + 1-Hydroxy-2-methyl-2-butenyl 4-diphosphate => H2O + NADP + Isopentenyldiphosphate | cytosol | 1.17.1.2 | ispH and rpsA | -

Genes: ispH, rpsA, EUBELI_RS01405, EUBELI_RS04095, ispF, ispE, ispD, EUBELI_RS05250, EUBELI_RS04085